One subsystem of EMBL GEMs Pseudomonas mendocina ymp, a genome-scale metabolic model of Pseudomonas mendocina ymp: 11 reactions and 12 genes.
The model file names no subsystems; reactions are grouped by the subsystem or pathway that their identifiers have in BiGG, VMH, KEGG or MetaCyc, so a group may be only a fragment of its pathway.

1. Adenosylhomocysteinase, EC 3.3.1.1
   S-Adenosyl-L-homocysteine + H2O <-> Adenosine + L-Homocysteine  (cytosol)
   Genes: WP_011920693.1

2. Methionine synthase, EC 2.1.1.13
   5-Methyltetrahydrofolate + L-Homocysteine -> H+ + L-Methionine + 5,6,7,8-Tetrahydrofolate  (cytosol)
   Genes: WP_012018206.1 or WP_012018564.1

3. Methionine adenosyltransferase, EC 2.5.1.6
   ATP + H2O + L-Methionine -> S-Adenosyl-L-methionine + Phosphate + Diphosphate  (cytosol)
   Genes: WP_004373084.1

4. Methionine g lyase, EC 4.4.1.11
   H2O + L-Methionine -> 2-Oxobutanoate + Ammonium + Methanethiol  (cytosol)
   Genes: WP_012018938.1

5. Methionine oxidation (spontaneous)
   Hydrogen peroxide + L-Methionine -> H2O + L-Methionine Sulfoxide  (cytosol)
   Genes: none (spontaneous)

6. L-methionine-S-oxide reductase, EC 1.8.4.14
   L-Methionine Sulfoxide + Reduced thioredoxin -> H2O + L-Methionine + Oxidized thioredoxin  (cytosol)
   Genes: (WP_003243984.1 and WP_011920788.1) or (WP_004373332.1 and WP_011920788.1)

7. Methionine oxidation 2 (spontaneous)
   Hydrogen peroxide + L-Methionine -> H2O + L-methionine-R-sulfoxide  (cytosol)
   Genes: none (spontaneous)

8. L-methionine-R-sulfoxide reductase, EC 1.8.4.14
   L-methionine-R-sulfoxide + Reduced thioredoxin -> H2O + L-Methionine + Oxidized thioredoxin  (cytosol)
   Genes: WP_003240879.1 or (WP_003240879.1 and WP_003243984.1) or (WP_003240879.1 and WP_004373332.1)

9. METS, EC 2.1.1.13
   5-Methyltetrahydrofolate + L-Homocysteine -> L-Methionine + 5,6,7,8-Tetrahydrofolate  (cytosol)
   Genes: WP_012018206.1

10. Homoserine O trans acetylase, EC 2.3.1.31
   Acetyl-CoA + L-Homoserine <-> Coenzyme A + O Acetyl L homoserine  (cytosol)
   Genes: WP_003246830.1 or (WP_012019969.1 and WP_012019970.1)

11. O acetylhomoserine  thiol  lyase, EC 2.5.1.49
   Hydrogen sulfide + O Acetyl L homoserine -> Acetate + H+ + L-Homocysteine  (cytosol)

Subsystem: Methionine Metabolism